AGORA2 Salmonella enterica subsp enterica serovar Tennessee str CDC07 0191: CoA synthesis
Organism: Salmonella enterica subsp enterica serovar Tennessee str CDC07 0191
12 reactions and 11 genes.

- 3-methyl-2-oxobutanoate + Water + 5,10-Methylenetetrahydrofolate -> 2-Dehydropantoate + 5,6,7,8-Tetrahydrofolate in the cytosol. 3-methyl-2-oxobutanoate hydroxymethyltransferase (EC 2.1.2.11), encoded by 573395.3.1858.peg.
- 2-Dehydropantoate + proton + Nicotinamide adenine dinucleotide phosphate - reduced -> Nicotinamide adenine dinucleotide phosphate + (R)-Pantoate in the cytosol. 2-dehydropantoate 2-reductase (EC 1.1.1.169), encoded by 573395.3.2056.peg or 573395.3.3365.peg.
- beta-alanine + ATP + (R)-Pantoate -> AMP + proton + (R)-Pantothenate + Diphosphate in the cytosol. pantothenate synthase (EC 6.3.2.1), encoded by 573395.3.1857.peg.
- ATP + (R)-Pantothenate -> D-4-Phosphopantothenate + ADP + proton in the cytosol. Pantothenate Kinase (EC 2.7.1.33), encoded by 573395.3.4709_7.peg.
- D-4-Phosphopantothenate + ATP + L-cysteine -> N-((R)-4-Phosphopantothenoyl)-L-cysteine + AMP + proton + Diphosphate in the cytosol. Phosphopantothenate-Cysteine Ligase (EC 6.3.2.-, 6.3.2.5), encoded by Z027_RS0100915.
- N-((R)-4-Phosphopantothenoyl)-L-cysteine + proton -> Carbon dioxide + Pantetheine 4-phosphate in the cytosol. Phosphopantothenoylcysteine Decarboxylase (EC 4.1.1.36), encoded by 573395.3.777.peg.
- ATP + proton + Pantetheine 4-phosphate -> Dephospho-CoA + Diphosphate in the cytosol. Phosphopantetheine Adenylyltransferase (Ec 2.7.7.3), encoded by 573395.3.782_15.peg.
- ATP + Dephospho-CoA -> ADP + Coenzyme A + proton in the cytosol. Dephospho Coenzyme A Kinase (EC 2.7.1.24), encoded by 573395.3.1801_12.peg.
- ATP + pantetheine <-> ADP + proton + Pantetheine 4-phosphate in the cytosol. ATP:Pantothenate 4-Phosphotransferase (EC 2.7.1.33), encoded by 573395.3.4709_7.peg.
- D-4-Phosphopantothenate + CTP + L-cysteine -> N-((R)-4-Phosphopantothenoyl)-L-cysteine + CMP + proton + Diphosphate in the cytosol. (R)-4-Phosphopantothenate:L-Cysteine Ligase Ec:6.3.2.5, encoded by 573395.3.777.peg.
- apoprotein + Coenzyme A -> acyl carrier protein + proton + adenosine 3,5-bismonophosphate(4-) in the cytosol. acyl-carrier protein synthase (EC 2.7.8.7), encoded by Z027_RS0106455.
- acyl carrier protein + Water -> apoprotein + proton + Pantetheine 4-phosphate in the cytosol. [acyl-carrier-protein] phosphodiesterase (EC 3.1.4.14), encoded by Z027_RS0117850.

Genes: Z027_RS0106455, Z027_RS0117850, 573395.3.1801_12.peg, 573395.3.2056.peg, 573395.3.3365.peg, 573395.3.1858.peg, 573395.3.1857.peg, 573395.3.4709_7.peg, 573395.3.777.peg, Z027_RS0100915, 573395.3.782_15.peg